(lab-lpl)-(iLPL728).seqplus (pg42876/Project_DraftModels): Glutamate metabolism
Organism: Lactiplantibacillus plantarum WCFS1
3 reactions and 3 genes.
The model file names no subsystems; reactions are grouped by the subsystem or pathway that their identifiers have in BiGG, VMH, KEGG or MetaCyc, so a group may be only a fragment of its pathway.

1. glutamate decarboxylase, EC 4.1.1.15
   L Glutamate + H -> 4 Aminobutanoate + CO2  (cytosol)
   Genes: COBRAProtein117 [lp_3420]

2. glutamate dehydrogenase NADP, EC 1.4.1.13, 1.4.1.3, 1.4.1.4
   L Glutamate + Nicotinamide adenine dinucleotide phosphate + H2O <-> Ammonium + 2 Oxoglutarate + H + Nicotinamide adenine dinucleotide phosphate reduced  (cytosol)
   Genes: COBRAProtein120 [lp_1169]

3. glutamine synthetase, EC 6.3.1.2
   ATP + Ammonium + L Glutamate -> ADP + Phosphate + L Glutamine + H  (cytosol)
   Genes: COBRAProtein570 [lp_1581]

Genes: COBRAProtein117, COBRAProtein120, COBRAProtein570